bin.4.permissive (franciscozorrilla/metaGEM): Membrane Lipid Metabolism
Organism: an organism or community that the file does not name
9 reactions and 1 gene.
The model file names no subsystems; reactions are grouped by the subsystem or pathway that their identifiers have in BiGG, VMH, KEGG or MetaCyc, so a group may be only a fragment of its pathway.

reaction | equation | compartment | EC | gene rule | PMID
ACACT6r: Acetyl-CoA C-acyltransferase (dodecanoyl-CoA) (r) | Acetyl-CoA + Dodecanoyl-CoA (n-C12:0CoA) ⇌ 3-Oxotetradecanoyl-CoA + CoA | cytosol | 2.3.1.9 | - | -
ACCOAC: Acetyl-CoA carboxylase | Acetyl-CoA + ATP + Bicarbonate → ADP + H+ + Malonyl-CoA + Phosphate | cytosol | 6.4.1.2 | - | -
MCOATA: Malonyl-CoA-ACP transacylase | Acyl carrier protein + Malonyl-CoA ⇌ CoA + Malonyl-[acyl-carrier protein] | cytosol | 2.3.1.86 | - | -
C120SN: Fatty acid biosynthesis (n-C12:0) | Acetoacetyl-ACP + 14 H+ + 4 Malonyl-[acyl-carrier protein] + 10 NADPH → 4 Acyl carrier protein + 4 CO2 + Dodecanoyl-ACP (n-C12:0ACP) + 5 H2O + 10 NADP+ | cytosol | - | - | -
ACOATA: Acetyl-CoA ACP transacylase | Acyl carrier protein + Acetyl-CoA ⇌ Acetyl-ACP + CoA | cytosol | 2.3.1.86 | NODE_98_length_6201_cov_6_364139 | -
KAS14: Beta-ketoacyl-ACP synthase | Acetyl-ACP + H+ + Malonyl-[acyl-carrier protein] → Acyl carrier protein + Acetoacetyl-ACP + CO2 | cytosol | 2.3.1.86 | NODE_98_length_6201_cov_6_364139 | -
KAS16: 3-hydroxy-myristoyl-ACP synthesis | Dodecanoyl-ACP (n-C12:0ACP) + 2 H+ + Malonyl-[acyl-carrier protein] + NADPH → (R)-3-Hydroxytetradecanoyl-[acyl-carrier protein] + Acyl carrier protein + CO2 + NADP+ | cytosol | - | NODE_98_length_6201_cov_6_364139 | -
KAS15: Beta-ketoacyl-ACP synthase (2) | Acetyl-CoA + H+ + Malonyl-[acyl-carrier protein] → Acetoacetyl-ACP + CO2 + CoA | cytosol | 2.3.1.180 | NODE_98_length_6201_cov_6_364139 | -
MACPD: Malonyl-ACP decarboxylase | H+ + Malonyl-[acyl-carrier protein] → Acetyl-ACP + CO2 | cytosol | 4.1.1.87 | NODE_98_length_6201_cov_6_364139 | -